KBase model GCF_000018785.1: beta-Alanine metabolism
Organism: Acholeplasma laidlawii PG-8A
5 reactions and 2 genes.
The model file names no subsystems; reactions are grouped by the subsystem or pathway that their identifiers have in BiGG, VMH, KEGG or MetaCyc, so a group may be only a fragment of its pathway.

reaction | equation | compartment | EC | gene rule | PMID
3-Oxopropanoate:NAD+ oxidoreductase (decarboxylating, CoA-acetylating) | NADH + CO2 + Acetyl-CoA => NAD + CoA + 3-Oxopropanoate | cytosol | 1.2.1.18, 1.2.1.27 | - | -
L-Alanine:3-oxopropanoate aminotransferase | L-Alanine + 3-Oxopropanoate => Pyruvate + beta-Alanine | cytosol | 2.6.1.18 | - | -
3-aminopropanal:NAD+ oxidoreductase | NADH + 2 H+ + beta-Alanine <=> H2O + NAD + 3-Aminopropanal | cytosol | 1.2.1.-, 1.2.1.19, 1.2.1.3 | ACL_RS06600 and ACL_RS06580 | -
primary-amine oxidase | NH3 + H2O2 + 3-Aminopropanal => H2O + O2 + 1,3-Propanediamine | cytosol | 1.4.3.21, 1.4.3.22, 1.4.3.6 | - | -
(R)-Pantoate:beta-alanine ligase (AMP-forming) | ATP + beta-Alanine + Pantoate => PPi + AMP + 2 H+ + PAN | cytosol | 6.3.2.1 | - | -

Genes: ACL_RS06600, ACL_RS06580